A KEGG organism pathway
Organism: Pseudomonas aeruginosa PAO1-VE2 (Prokaryotes > Bacteria > other Gammaproteobacteria > Pseudomonas)
The steps and any description are KEGG's general ones. This genome's genes are matched to them by orthology.

Reactions
* 1-Hydroxymethylnaphthalene => 1-Naphthaldehyde. 1-Hydroxymethylnaphthalene + NAD+ <=> 1-Naphthaldehyde + NADH + H+ (R06917, EC 1.1.1.1). Catalysed by S-(hydroxymethyl)glutathione dehydrogenase / alcohol dehydrogenase: N296_3753; alcohol dehydrogenase, propanol-preferring: N296_5613.
* (2-Naphthyl)methanol => 2-Naphthaldehyde. (2-Naphthyl)methanol + NAD+ <=> 2-Naphthaldehyde + NADH + H+ (R06927, EC 1.1.1.1). Catalysed by S-(hydroxymethyl)glutathione dehydrogenase / alcohol dehydrogenase: N296_3753; alcohol dehydrogenase, propanol-preferring: N296_5613.

This pathway is Naphthalene degradation - Pseudomonas aeruginosa PAO1-VE2.
KEGG pathway paei00626
Class: Metabolism > Xenobiotics biodegradation and metabolism
